Fructose and mannose metabolism in Ehrlichia ruminantium (strain Welgevonden)
Subsystem of Path2Models BMID000000142657, a genome-scale metabolic model of Ehrlichia ruminantium (strain Welgevonden). It holds 6 reactions and 3 genes.
The model assigns no subsystems; reactions are grouped by the KEGG pathway of their KEGG reaction, so a group may be only a fragment of its pathway. Arrows are two-way because the pipeline did not curate directions.

1. D-fructose-1,6-bisphosphate D-glyceraldehyde-3-phosphate-lyase (glycerone-phosphate-forming) (MNXR2184_i), EC 4.1.2.13
   D-fructofuranose 1,6-bisphosphate(4-) ⇌ D-glyceraldehyde 3-phosphate + glycerone phosphate  (intracellular)
   Genes: ERWE_CDS_00590

2. D-glyceraldehyde-3-phosphate aldose-ketose-isomerase (MNXR5115_i), EC 5.3.1.1
   glycerone phosphate ⇌ D-glyceraldehyde 3-phosphate  (intracellular)
   Genes: ERWE_CDS_04170

3. D-Fructose 1-phosphate D-glyceraldehyde-3-phosphate-lyase (MNXR2185_i), EC 4.1.2.13
   D-glyceraldehyde + glycerone phosphate ⇌ D-fructofuranose 1-phosphate(2-)  (intracellular)
   Genes: ERWE_CDS_00590

4. D-Fructose-1,6-bisphosphate 1-phosphohydrolase (MNXR39683_i), EC 3.1.3.11
   H2O + D-fructofuranose 1,6-bisphosphate(4-) ⇌ beta-D-fructofuranose 6-phosphate(2-) + phosphate  (intracellular)
   Genes: ERWE_CDS_06780

5. ATP:D-fructose-6-phosphate 1-phosphotransferase (MNXR39694_i), EC 2.7.1.11
   H(+) + D-fructofuranose 1,6-bisphosphate(4-) + ADP ⇌ ATP + beta-D-fructofuranose 6-phosphate(2-)  (intracellular)
   Genes: ERWE_CDS_06780

6. diphosphate:D-fructose-6-phosphate 1-phosphotransferase (MNXR39690_i), EC 2.7.1.90
   H(+) + D-fructofuranose 1,6-bisphosphate(4-) + phosphate ⇌ diphosphate(3-) + beta-D-fructofuranose 6-phosphate(2-)  (intracellular)
   Genes: ERWE_CDS_06780